One subsystem of AGORA2 Escherichia coli TW06591, a genome-scale metabolic model of Escherichia coli TW06591, version 2.01: 23 reactions and 32 genes.

1. aconitase (half-reaction A, Citrate hydro-lyase), EC 4.2.1.3
   Citrate <-> cis-Aconitate + H2O  (cytosol)
   Genes: ECTW06591_RS00775 or (ECTW06591_RS18500 and ECTW06591_RS18500)
   MetaNetX MNXR443

2. aconitase (half-reaction B, Isocitrate hydro-lyase), EC 4.2.1.3
   cis-Aconitate + H2O <-> Isocitrate  (cytosol)
   Genes: ECTW06591_RS00775 or (ECTW06591_RS18500 and ECTW06591_RS18500)
   MetaNetX MNXR30609

3. isocitrate dehydrogenase NAD irreversible
   Isocitrate + NAD+ -> 2-Oxoglutarate + CO2 + NADH  (cytosol)

4. 2-oxoglutarate dehydrogenase, EC 1.2.4.2
   2-Oxoglutarate + H+ + Thiamine diphosphate -> 3-Carboxy-1-hydroxypropyl-ThPP + CO2  (cytosol)
   Genes: 1005515.3.5286_13.peg or 1005515.3.533_11.peg or 1005515.3.534_12.peg
   MetaNetX MNXR70375

5. 3-Carboxy-1-hydroxypropyl-ThPP:lipoamide, EC 1.2.4.2
   3-Carboxy-1-hydroxypropyl-ThPP + lipoamide <-> S-Succinyldihydrolipoamide + Thiamine diphosphate  (cytosol)
   Genes: 1005515.3.5286_13.peg or 1005515.3.533_11.peg or 1005515.3.534_12.peg
   MetaNetX MNXR79613

6. Isocitrate Dehydrogenase (NADP), EC 1.1.1.42
   Isocitrate + NADP+ -> 2-Oxoglutarate + CO2 + NADPH  (cytosol)
   Genes: 1005515.3.1261_7.peg or 1005515.3.645_7.peg

7. Isocitrate lyase, EC 4.1.3.1
   Isocitrate -> glyoxylate + Succinate  (cytosol)
   Genes: 1005515.3.4743_41.peg
   MetaNetX MNXR31733

8. succinate dehydrogenase
   FAD + Succinate -> FADH2 + Fumarate  (cytosol)

9. fumarate reductase, EC 1.3.99.1
   Fumarate + Menaquinol 8 -> Menaquinone 8 + Succinate  (cytosol)
   Genes: 1005515.3.4941_26.peg or 1005515.3.4942_24.peg
   MetaNetX MNXR26704

10. succinate dehydrogenase (irreversible) (menaquinone8)
   Menaquinone 8 + Succinate -> Fumarate + Menaquinol 8  (cytosol)
   Genes: 1005515.3.528_29.peg or 1005515.3.529_33.peg

11. fumarate reductase, EC 1.3.99.1
   2-Demethylmenaquinol 8 + Fumarate -> 2-Demethylmenaquinone 8 + Succinate  (cytosol)
   Genes: 1005515.3.4941_26.peg or 1005515.3.4942_24.peg
   MetaNetX MNXR69006

12. succinate dehydrogenase (irreversible), EC 1.3.5.2
   Ubiquinone-8 + Succinate -> Fumarate + Ubiquinol-8  (cytosol)
   Genes: 1005515.3.528_29.peg or 1005515.3.529_33.peg
   MetaNetX MNXR69008

13. fumarate reductase, EC 1.3.99.1
   Fumarate + Ubiquinol-8 -> Ubiquinone-8 + Succinate  (cytosol)

14. succinyl-CoA synthetase (ADP-forming), EC 6.2.1.5
   ATP + CoA + Succinate <-> ADP + phosphate + Succinyl-CoA  (cytosol)
   Genes: 1005515.3.535_21.peg or 1005515.3.536_20.peg
   MetaNetX MNXR4958

15. succinyl-CoA:enzyme N6-(dihydrolipoyl)lysine S-succinyltransferase, irreversible
   dihydrolipoamide + Succinyl-CoA -> S-Succinyldihydrolipoamide + CoA  (cytosol)
   Genes: 1005515.3.5286_13.peg or 1005515.3.533_11.peg or 1005515.3.534_12.peg

16. Fumarase, EC 4.2.1.2
   Fumarate + H2O <-> L-malate  (cytosol)
   Genes: 1005515.3.1993_36.peg or 1005515.3.1994_34.peg or 1005515.3.4908_35.peg or 1005515.3.4926_36.peg or 1005515.3.540_37.peg
   Rhea 12463; KEGG R01082; MetaNetX MNXR99705

17. (S)-Malate:FAD oxidoreductase, irreversible
   FAD + L-malate -> FADH2 + Oxaloacetate  (cytosol)
   Genes: ECTW06591_RS12425

18. Malate Dehydrogenase, EC 1.1.1.299, 1.1.1.37
   L-malate + NAD+ <-> H+ + NADH + Oxaloacetate  (cytosol)
   Genes: 1005515.3.3918_38.peg
   Rhea 21435; KEGG R00342; MetaNetX MNXR101439

19. Oxaloacetate synthase, reversible, EC 2.3.3.1, 2.3.3.3, 4.1.3.7
   Citrate + CoA + H+ <-> Acetyl-CoA + H2O + Oxaloacetate  (cytosol)
   Genes: 1005515.3.525.peg
   MetaNetX MNXR1298

20. phosphoenolpyruvate carboxykinase, EC 4.1.1.49
   ATP + Oxaloacetate -> ADP + CO2 + Phosphoenolpyruvate  (cytosol)

21. malic enzyme (NAD), EC 1.1.1.38
   L-malate + NAD+ -> CO2 + NADH + Pyruvate  (cytosol)
   Genes: ECTW06591_RS16970
   MetaNetX MNXR3470

22. Citrate Lyase, EC 4.1.3.6
   Citrate -> Acetate + Oxaloacetate  (cytosol)
   Genes: ECTW06591_RS23180 or ECTW06591_RS23185 or ECTW06591_RS23175
   Rhea 10763; KEGG R00362; MetaNetX MNXR96731

23. succinate dehyrdogenase, EC 1.3.99.1
   FADH2 + Ubiquinone-8 <-> FAD + Ubiquinol-8  (cytosol)
   Genes: ((ECTW06591_RS02430 or ECTW06591_RS22710) and (ECTW06591_RS22715 or ECTW06591_RS02425)) or ECTW06591_RS0125340 or ECTW06591_RS22720
   MetaNetX MNXR84240

Subsystem: Citric acid cycle